MAGs_co_8030 (ParkinsonLab/ChickenGIT_modeling): phosphatidylinositol biosynthesis I (bacteria)
Organism: an organism or community that the file does not name
4 reactions and 1 gene.

1. 1D-myo-inositol-3-phosphate lyase (isomerizing) (rxn05072_c0), EC 5.5.1.4
   D-glucose-6-phosphate <=> Inositol 3-phosphate  (cytosol)
   Genes: MAGs_co_8030_fna14_11219_12292

2. 1D-myo-inositol-3-phosphate lyase (isomerizing) (rxn15668_c0), EC 5.5.1.4
   6-O-phosphonato-alpha-D-glucopyranose <=> Inositol 3-phosphate  (cytosol)
   Genes: MAGs_co_8030_fna14_11219_12292

3. 1D-myo-inositol-3-phosphate lyase (isomerizing) (rxn15669_c0), EC 5.5.1.4
   beta-D-Glucose 6-phosphate <=> Inositol 3-phosphate  (cytosol)
   Genes: MAGs_co_8030_fna14_11219_12292

4. myo-Inositol Synthesis (rxn33927_c0), EC 5.5.1.4
   H2O + D-glucose-6-phosphate => Phosphate + L-Inositol  (cytosol)
   Genes: MAGs_co_8030_fna14_11219_12292